Pentose and glucuronate interconversions in Klebsiella pneumoniae 540 1460
Subsystem of AGORA2 Klebsiella pneumoniae 540 1460, a genome-scale metabolic model of Klebsiella pneumoniae 540 1460, version 2.01. It holds 34 reactions and 68 genes.
Reactions are grouped by the subsystem they have in other AGORA2 strains.

1. 2-dehydro-3-deoxy-D-pentonate aldolase (2DDPENGAL)
   2-Dehydro-3-deoxy-L-pentonate <=> glycolaldehyde + Pyruvate  (cytoplasm)
   Genes: WP_004151527.1 or WP_002887558.1

2. 2-Dehydro-3-deoxy-D-fuconate glycolaldehyde (DHDOFGA)
   2-Dehydro-3-deoxy-D-fuconate <=> (R)-lactaldehyde + Pyruvate  (cytoplasm)
   Genes: WP_002887558.1 or WP_004151527.1

3. lacaldehyde reductase (R-propane-1,2-diol forming) (LCARR), EC 1.1.1.77
   H+ + (R)-lactaldehyde + NADH <=> (R)-propane-1,2-diol + NAD+  (cytoplasm)
   Genes: J053_RS20435 or WP_002882871.1 or WP_004151075.1

4. Lacaldehyde reductase (R-propane-1,2-diol forming), NADPH (LCARRy), EC 1.1.1.21
   H+ + (R)-lactaldehyde + NADPH <=> (R)-propane-1,2-diol + NADP+  (cytoplasm)
   Genes: J053_RS01985

5. arabinose-5-phosphate isomerase (A5PISO), EC 5.3.1.13
   D-ribulose 5-phosphate(2-) <=> D-Arabinose 5-phosphate  (cytoplasm)
   Genes: J053_RS17685

6. ATP:D-arabinose 5-phosphotransferase (ARABDPT)
   D-Arabinose + ATP <=> ADP + D-Arabinose 5-phosphate + H+  (cytoplasm)
   Genes: J053_RS11065 or J053_RS20880

7. D-arabitol dehydrogenase (ABTDG), EC 1.1.1.11
   D-Arabitol + NAD+ <=> H+ + NADH + D-xylulose  (cytoplasm)
   Genes: WP_002912678.1 or J053_RS10430 or WP_002912678.1 or J053_RS10430

8. xylose isomerase (XYLI1), EC 5.3.1.5
   aldehydo-D-xylose <=> D-xylulose  (cytoplasm)
   Genes: WP_002891476.1 or J053_RS06945 or WP_002923185.1 or WP_002922139.1 or WP_002914200.1 or J053_RS18145 or WP_002884631.1 or J053_RS05770

9. L-arabinitol:NADP oxidoreductase (ABTOXy), EC 1.1.1.21
   L-arabinitol + NADP+ <=> L-arabinose + H+ + NADPH  (cytoplasm)

10. L-arabinose isomerase (ARAI), EC 5.3.1.4
   L-arabinose <=> L-Ribulose  (cytoplasm)
   Genes: J053_RS00380 or WP_002888357.1 or J053_RS16475 or J053_RS15445 or WP_002903312.1

11. altronate hydrolase (ALTRH), EC 4.2.1.7
   D-Altronate => 2-Dehydro-3-deoxy-D-gluconate + H2O  (cytoplasm)
   Genes: WP_002917898.1 or J053_RS14190

12. 2-dehydro-3-deoxygluconokinase (DDGLK), EC 2.7.1.178, 2.7.1.45
   2-Dehydro-3-deoxy-D-gluconate + ATP => 2-Dehydro-3-deoxy-D-gluconate 6-phosphate + ADP + H+  (cytoplasm)
   Genes: J053_RS21895

13. 2-deoxy-D-gluconate 3-dehydrogenase (DGC3D2)
   2-Dehydro-3-deoxy-D-gluconate + NAD+ <=> 2,5-Diketo-3-deoxy-D-gluconate + H+ + NADH  (cytoplasm)
   Genes: WP_002916003.1 or WP_002901621.1 or J053_RS01735 or J053_RS22815

14. ATP:D-glucuronate 1-phosphotransferase (DGRNTPT)
   ATP + D-glucuronate <=> 1-Phospho-alpha-D-glucuronate + ADP  (cytoplasm)
   Genes: J053_RS10410

15. 2-dehydro-L-gulonate reductase (NADPH) (DHGR)
   2-Dehydro-L-gulonate + H+ + NADPH <=> L-Idonate + NADP+  (cytoplasm)
   Genes: WP_002908287.1 or WP_002908285.1

16. 2-deoxy-D-gluconate 3-dehydrogenase (DOGDH)
   2-Deoxy-D-gluconate + NAD+ <=> 3-Dehydro-2-deoxy-D-gluconate + H+ + NADH  (cytoplasm)
   Genes: J053_RS22815 or WP_002901621.1 or WP_002916003.1 or J053_RS01735

17. D ribose aldose ketose isomerase (DRIBI)
   D-ribose <=> D-ribulose  (cytoplasm)
   Genes: J053_RS26430

18. ribitol dehydrogenase (RBTDG), EC 1.1.1.56
   NAD+ + D-ribitol <=> H+ + NADH + D-ribulose  (cytoplasm)
   Genes: J053_RS10415 or J053_RS10415

19. L-Galactono-1,4-lactone:oxygen 3-oxidoreductase (GLACOR)
   L-Galactono-1,4-lactone + O2 <=> L-ascorbate + Hydrogen peroxide + H+  (cytoplasm)
   Genes: WP_002883453.1

20. D-Galactono-1,4-lactone hydroxyacylhydrolase (GLHAH)
   gamma-D-Galactonolactone + H2O <=> D-Galactonate + H+  (cytoplasm)
   Genes: WP_002889433.1 or WP_002910438.1

21. ATP:D-galacturonate 1-phosphotransferase (GLRNTPT)
   ATP + D-Galacturonate <=> ADP + D-Galacturonate 1-phosphate  (cytoplasm)
   Genes: WP_002912442.1

22. glucuronate isomerase (D-glucuronate) (GUI1), EC 5.3.1.12
   D-glucuronate <=> D-Fructuronate  (cytoplasm)
   Genes: WP_002917899.1 or J053_RS14185

23. Mannonate oxidoreductase (MANAO), EC 1.1.1.57
   D-Mannonate + NAD+ <=> D-Fructuronate + H+ + NADH  (cytoplasm)
   Genes: WP_002903726.1 or WP_004151120.1 or J053_RS25010

24. glucuronate isomerase (D-galacturonate) (GUI2), EC 5.3.1.12
   D-Galacturonate <=> D-Tagaturonate  (cytoplasm)
   Genes: WP_002917899.1 or J053_RS14185

25. tagaturonate reductase (TAGURr), EC 1.1.1.58
   D-Altronate + NAD+ <=> H+ + NADH + D-Tagaturonate  (cytoplasm)
   Genes: J053_RS10685 or WP_002904602.1 or J053_RS11105 or WP_002887601.1

26. 3-keto-L-gulonate 6-phosphate decarboxylase (KG6PDC), EC 4.1.1.85
   3-keto-L-gulonate-6-phosphate + H+ => CO2 + L-Xylulose 5-phosphate  (cytoplasm)
   Genes: J053_RS08610

27. L-ribulose-5-phosphate 3-epimerase (RB5PE)
   L-Ribulose 5-phosphate <=> L-Xylulose 5-phosphate  (cytoplasm)
   Genes: 1304923.3.2180_38.peg or 1304923.3.4631_38.peg or 1304923.3.915_38.peg

28. D-mannonate hydrolyase (MNNH), EC 4.2.1.8
   D-Mannonate => 2-Dehydro-3-deoxy-D-gluconate + H2O  (cytoplasm)
   Genes: WP_002918448.1 or J053_RS17620 or WP_002912952.1 or J053_RS19665 or J053_RS22240

29. ATP:D-ribulose-5-phosphate 1-phosphotransferase (PRKIN), EC 2.7.1.19
   ATP + D-ribulose 5-phosphate(2-) <=> ADP + H+ + D-Ribulose 1,5-bisphosphate  (cytoplasm)
   Genes: WP_002920153.1 or J053_RS23000

30. L-ribulose-phosphate 4-epimerase (RBP4E), EC 5.1.3.4
   L-Ribulose 5-phosphate <=> D-xylulose 5-phosphate(2-)  (cytoplasm)
   Genes: WP_002888353.1 or WP_002885687.1 or J053_RS00375

31. Rhamnulokinase (RMK2), EC 2.7.1.5
   ATP + L-xylulose <=> ADP + H+ + L-Xylulose 1-phosphate  (cytoplasm)
   Genes: WP_002882885.1 or J053_RS11660

32. UDP galactose:undecaprenyl-phosphate galactose phosphotransferase (UCPGPT)
   Undecaprenyl phosphate + UDP-D-galactose(2-) <=> alpha-D-Galactosyl-diphosphoundecaprenol + UMP  (cytoplasm)
   Genes: J053_RS10605

33. UDP-glucose 4,6-hydro-lyase (UDP-4-dehydro-6-deoxy-D-glucose-forming) (UDPG46HL)
   UDPglucose <=> H2O + UDP-4-dehydro-6-deoxy-D-glucose  (cytoplasm)
   Genes: WP_002918448.1 or J053_RS19665 or WP_002912952.1 or J053_RS17620

34. UDPglucoseNAD+ oxidoreductase (UDPGDr), EC 1.1.1.22
   H2O + 2 NAD+ + UDPglucose <=> 3 H+ + 2 NADH + UDP-D-glucuronate  (cytoplasm)
   Genes: J053_RS10650 or WP_004152483.1

Genes: WP_004151527.1, WP_002887558.1, J053_RS17685, WP_002912678.1, J053_RS10430, WP_002917898.1, J053_RS14190, J053_RS11065, J053_RS20880, J053_RS00380, WP_002888357.1, J053_RS16475, J053_RS15445, WP_002903312.1, J053_RS21895, WP_002916003.1, WP_002901621.1, J053_RS01735, J053_RS22815, J053_RS10410, WP_002908287.1, WP_002908285.1, J053_RS26430, WP_002883453.1, WP_002889433.1, WP_002910438.1, WP_002912442.1, WP_002917899.1, J053_RS14185, J053_RS08610, J053_RS20435, WP_002882871.1, WP_004151075.1, J053_RS01985, WP_002903726.1, WP_004151120.1, J053_RS25010, WP_002918448.1, J053_RS17620, WP_002912952.1, J053_RS19665, J053_RS22240, WP_002920153.1, J053_RS23000, 1304923.3.2180_38.peg, 1304923.3.4631_38.peg, 1304923.3.915_38.peg, WP_002888353.1, WP_002885687.1, J053_RS00375, J053_RS10415, WP_002882885.1, J053_RS11660, J053_RS10685, WP_002904602.1, J053_RS11105, WP_002887601.1, J053_RS10605, J053_RS10650, WP_004152483.1, WP_002891476.1, J053_RS06945, WP_002923185.1, WP_002922139.1, WP_002914200.1, J053_RS18145, WP_002884631.1, J053_RS05770